Purine and Pyrimidine Biosynthesis in an organism or community that the file does not name
Subsystem of ZS_bin_18_pep (JianfengLiu1/Biohydrogen_GEMs_iMeta), a genome-scale metabolic model of an organism or community that the file does not name. It holds 4 reactions and 8 genes.
The model file names no subsystems; reactions are grouped by the subsystem or pathway that their identifiers have in BiGG, VMH, KEGG or MetaCyc, so a group may be only a fragment of its pathway.

1. Dihydroorotase (DHORTS), EC 3.5.2.3
   (S)-Dihydroorotate + H2O <=> N-Carbamoyl-L-aspartate + H+  (cytosol)
   Genes: ZS_bin_18_GM000534

2. Guanylate kinase  GMPdATP (GK2), EC 2.7.4.8
   DATP + GMP <=> DADP + GDP  (cytosol)
   Genes: ZS_bin_18_GM000206

3. IMP dehydrogenase (IMPD), EC 1.1.1.205
   H2O + IMP + Nicotinamide adenine dinucleotide => H+ + Nicotinamide adenine dinucleotide - reduced + Xanthosine 5'-phosphate  (cytosol)
   Genes: ZS_bin_18_GM000072

4. YUMP synthetase (YUMPS)
   Alpha-D-Ribose 5-phosphate + Uracil <=> H2O + Pseudouridine 5 phosphate  (cytosol)
   Genes: ZS_bin_18_GM000135 or ZS_bin_18_GM000150 or (ZS_bin_18_GM000314 and ZS_bin_18_GM000410 and ZS_bin_18_GM000629)

Genes: ZS_bin_18_GM000534, ZS_bin_18_GM000206, ZS_bin_18_GM000072, ZS_bin_18_GM000135, ZS_bin_18_GM000150, ZS_bin_18_GM000314, ZS_bin_18_GM000410, ZS_bin_18_GM000629